TcruziCLBrener (maureencarey/paradigm), a genome-scale metabolic model of an organism or community that the file does not name: subsystems with one or two reactions
The model file names no subsystems; reactions are grouped by the subsystem or pathway that their identifiers have in BiGG, VMH, KEGG or MetaCyc, so a group may be only a fragment of its pathway.

Alternate Carbon Metabolism
1. Acetate-CoA ligase (ADP-forming), EC 6.2.1.13
   ATP + Coenzyme A + Propionate (n-C3:0) => ADP + Phosphate + Propanoyl-CoA  (cytosol)
   Genes: TcCLB.506261.10:mRNA-p1

Arginine and proline metabolism
1. Acetylornithine deacetylase, EC 3.5.1.16, 3.5.1.14
   N2-Acetyl-L-ornithine + H2O => Acetate + Ornithine  (cytosol)
   Genes: TcCLB.510837.20:mRNA-p1 or TcCLB.510837.9:mRNA-p1
2. N-acetylornithine deacetylase
   N-Acetyl-L-glutamate 5-semialdehyde + H2O => Acetate + L-Glutamate 5-semialdehyde  (cytosol)
   Genes: TcCLB.510837.20:mRNA-p1 or TcCLB.510837.9:mRNA-p1

Folate Metabolism
1. Glycine Cleavage System, EC 2.1.2.10, 1.8.1.4, 1.4.4.2
   Glycine + Nicotinamide adenine dinucleotide + 5,6,7,8-Tetrahydrofolate => CO2 + 5,10-Methylenetetrahydrofolate + Nicotinamide adenine dinucleotide - reduced + Ammonium  (cytosol)
   Genes: TcCLB_._505919_._70:pseudogenic_transcript-p1 or TcCLB_._506169_._10:pseudogenic_transcript-p1 or TcCLB_._506349_._40:pseudogenic_transcript-p1 or TcCLB_._506843_._50:pseudogenic_transcript-p1 or TcCLB_._506919_._110:pseudogenic_transcript-p1
2. Tetrahydrofolate aminomethyltransferase  mitochondrial, EC 2.1.2.10
   H2O + 5,10-Methenyltetrahydrofolate => 5-Formyltetrahydrofolate + H+  (mitochondrion)
   Genes: TcCLB_._505919_._70:pseudogenic_transcript-p1

Fatty Acid Degradation
1. Fatty acid  CoA ligase  octadecanoate, EC 6.2.1.3
   ATP + Coenzyme A + Octadecanoate (n-C18:0) => AMP + Diphosphate + Stearyl CoA n C180CoA  (cytosol)
   Genes: TcCLB.506261.10:mRNA-p1
2. Fatty acid  CoA ligase  tetradecanoate
   ATP + Coenzyme A + Tetradecanoate (n-C14:0) => AMP + Diphosphate + Tetradecanoyl-CoA (n-C14:0CoA)  (cytosol)
   Genes: TcCLB.506261.10:mRNA-p1

Fatty acid biosynthesis
1. Fatty acid  CoA ligase  octadecynoate
   ATP + Coenzyme A + Octadecadienoate n C182 => AMP + Octadecynoyl CoA n C182CoA + Diphosphate  (cytosol)
   Genes: TcCLB.506261.10:mRNA-p1

Porphyrin and chlorophyll metabolism
1. Heme O monooxygenase  mitochondrial
   Heme O C49H56FeN4O5 + Nicotinamide adenine dinucleotide - reduced + O2 => H2O + Heme A C49H55FeN4O6 + Nicotinamide adenine dinucleotide  (mitochondrion)
   Genes: TcCLB.421057.10:mRNA-p1

Phospholipid Biosynthesis
1. Phosphatidylinositol 3 phosphate 5 kinase  yeast specfic
   ATP + 0.01 Phosphatidyl 1D myo 3 inositol yeast specific => ADP + H+ + 0.01 1 Phosphatidyl D myo inositol 3 5 bisphosphate yeast specific  (cytosol)
   Genes: TcCLB_._505919_._31:pseudogenic_transcript-p1
2. Phosphatidylinositol 4 phosphate 5 kinase  yeast specfic
   ATP + 0.01 Phosphatidyl 1D myo 4 inositol yeast specific => ADP + H+ + 0.01 1 Phosphatidyl D myo inositol 4 5 bisphosphate yeast specific  (cytosol)
   Genes: TcCLB_._505919_._31:pseudogenic_transcript-p1

Glycolysis / Gluconeogenesis
1. Alcohol dehydrogenase (ethanol, NADP), EC 1.1.1.2, 1.1.1.71
   Ethanol + Nicotinamide adenine dinucleotide phosphate => Acetaldehyde + H+ + Nicotinamide adenine dinucleotide phosphate - reduced  (cytosol)
   Genes: TcCLB.504339.19:mRNA-p1

Cofactor and Prosthetic Group Biosynthesis
1. O-succinylbenzoate-CoA ligase, EC 6.2.1.26
   ATP + Coenzyme A + O-Succinylbenzoate => AMP + Diphosphate + O-Succinylbenzoyl-CoA  (cytosol)
   Genes: TcCLB.506261.10:mRNA-p1

Glycine and Serine Metabolism
1. Glycine cleavage system  mitochondrial, EC 2.1.2.10, 1.8.1.4, 1.4.4.2
   Glycine + Nicotinamide adenine dinucleotide + 5,6,7,8-Tetrahydrofolate => CO2 + 5,10-Methylenetetrahydrofolate + Nicotinamide adenine dinucleotide - reduced + Ammonium  (mitochondrion)
   Genes: TcCLB_._505919_._70:pseudogenic_transcript-p1

Redox Metabolism
1. Aldehyde dehydrogenase  formaldehyde  NAD, EC 1.2.1.46
   Formaldehyde + H2O + Nicotinamide adenine dinucleotide => Formate + 2 H+ + Nicotinamide adenine dinucleotide - reduced  (cytosol)
   Genes: TcCLB.504339.19:mRNA-p1

Central Metabolism
1. ALCD20y, EC 1.1.1.80
   2-Propanol + Nicotinamide adenine dinucleotide phosphate => Acetone + H+ + Nicotinamide adenine dinucleotide phosphate - reduced  (cytosol)
   Genes: TcCLB.504339.19:mRNA-p1

Glutathione metabolism
1. Glutathione transport into mitochondria
   ATP [cytosol] + Reduced glutathione [cytosol] + H2O [cytosol] => ADP [cytosol] + Reduced glutathione [mitochondrion] + H+ [cytosol] + Phosphate [cytosol]

Oxidative Phosphorylation
1. Calcium transport via ABC system, EC 3.6.3.8
   ATP [cytosol] + Calcium [extracellular space] + H2O [cytosol] => ADP [cytosol] + Calcium [cytosol] + H+ [cytosol] + Phosphate [cytosol]

Fatty acid oxidation
1. Long-Chain-Fatty-Acid- Coenzyme A Ligase
   ATP + Coenzyme A + Hexadecenoate (n-C16:1) => AMP + Hexadecenoyl-CoA (n-C16:1CoA) + Diphosphate  (mitochondrion)

Fatty acid synthesis
1. Butyrate Coenzyme A Ligase
   ATP + Coenzyme A + Decanoate (n-C10:0) => AMP + Decanoyl-CoA (n-C10:0CoA) + Diphosphate  (cytosol)

Fatty acid biosynthesis, mitochondria
1. Long-chain acyl-CoA synthetase (16:0)
   ATP + Coenzyme A + Hexadecanoate (n-C16:0) => AMP + Palmitoyl-CoA (n-C16:0CoA) + Diphosphate  (mitochondrion)